AGORA2 Rhodococcus erythropolis XP: NAD metabolism
Organism: Rhodococcus erythropolis XP
17 reactions and 17 genes.

- L-aspartate + H2O + O2 => Hydrogen peroxide + Ammonium + Oxaloacetate in the cytosol. L-aspartate oxidase (EC 1.4.3.16), encoded by KEI_RS0126765.
- L-aspartate + Fumarate => H+ + Iminoaspartate + Succinate in the cytosol. L-aspartate oxidase (EC 1.4.3.16), no gene assigned.
- Dihydroxyacetone phosphate + Iminoaspartate => 2 H2O + phosphate + quinolinate(2-) in the cytosol. quinolinate synthase (EC 4.1.99.-), encoded by 1078016.3.5422.peg.
- 2 H+ + 5-Phospho-alpha-D-ribose 1-diphosphate + quinolinate(2-) => CO2 + Nicotinate D-ribonucleotide + Diphosphate in the cytosol. Nicotinate-Nucleotide Diphosphorylase (Carboxylating) (EC 2.4.2.19), encoded by 1078016.3.5420.peg.
- ATP + H+ + Nicotinate D-ribonucleotide => Deamino-NAD+ + Diphosphate in the cytosol. Nicotinate-Nucleotide Adenylyltransferase (EC 2.7.7.1, 2.7.7.18), encoded by 1078016.3.5728_4.peg.
- ATP + Deamino-NAD+ + Ammonium => AMP + H+ + NAD+ + Diphosphate in the cytosol. NAD synthase (nh3) (EC 6.3.1.5, 6.3.5.1), encoded by 1078016.3.4326.peg or 1078016.3.6330.peg.
- 5,6-Dimethylbenzimidazole + Nicotinate D-ribonucleotide => N1-(5-Phospho-alpha-D-ribosyl)-5,6-dimethylbenzimidazole + H+ + Nicotinate in the cytosol. Nicotinate-nucleotide dimethylbenzimidazole phosphoribosyltransferase (EC 2.4.2.21), encoded by KEI_RS0127420.
- H+ + Nicotinate + 5-Phospho-alpha-D-ribose 1-diphosphate => Nicotinate D-ribonucleotide + Diphosphate in the cytosol. NAPRTase (EC 2.4.2.11), encoded by KEI_RS0128935.
- H2O + Nicotinate D-ribonucleotide => Nicotinate D-ribonucleoside + phosphate in the cytosol. Nicotinate D-Ribonucleotide Phosphohydrolase (EC 3.1.3.-, 3.1.3.5), encoded by KEI_RS0112880.
- H+ + Nicotinate + alpha-D-Ribose 1-phosphate <=> Nicotinate D-ribonucleoside + phosphate in the cytosol. nucleotide phosphatase (EC 2.4.2.1), encoded by KEI_RS0120205.
- L-aspartate + O2 => Hydrogen peroxide + H+ + Iminoaspartate in the cytosol. L-aspartate oxidase (EC 1.4.3.16), encoded by 1078016.3.5421.peg.
- ATP + NAD+ => ADP + H+ + NADP+ in the cytosol. NAD Kinase (EC 2.7.1.23), encoded by KEI_RS0125575.
- dTTP + NAD+ => dTDP + H+ + NADP+ in the cytosol. NAD kinase (dTTP) (EC 2.7.1.23), encoded by KEI_RS0125575.
- phosphate + N-Ribosylnicotinamide <=> H+ + Nicotinamide + alpha-D-Ribose 1-phosphate in the cytosol. Purine-Nucleoside Phosphorylase (EC 2.4.2.-, 2.4.2.1), encoded by KEI_RS0120205.
- H2O + Nicotinamide => Nicotinate + Ammonium in the cytosol. nicotinamidase (EC 3.5.1.19), encoded by KEI_RS0128940.
- NAD+ + NADPH <=> NADH + NADP+ in the cytosol. NAD(P) transhydrogenase (B-specific) (EC 1.6.1.1), encoded by KEI_RS0104780 or (KEI_RS0129470 or KEI_RS0129475) or KEI_RS0129465.
- 2 H+ [extracellular space] + NADH [cytosol] + NADP+ [cytosol] => 2 H+ [cytosol] + NAD+ [cytosol] + NADPH [cytosol]. NAD(P) transhydrogenase (EC 1.6.1.1), encoded by ((KEI_RS0129470 or KEI_RS0129475) and KEI_RS0129465) or KEI_RS0104780.